Pantothenate and CoA biosynthesis in Selenomonas bovis (metagenomic species pangenome msp_0714c)
Subsystem of Gut microbiome atlas model msp_0714c, a genome-scale metabolic model of Selenomonas bovis (metagenomic species pangenome msp_0714c). It holds 10 reactions.
The model file names no subsystems; reactions are grouped by the subsystem or pathway that their identifiers have in BiGG, VMH, KEGG or MetaCyc, so a group may be only a fragment of its pathway.

1. 2-Acetolactate pyruvate-lyase (carboxylating) (rxn00003), EC 2.2.1.6, 4.1.3.18
   2 Pyruvate + H+ -> CO2 + ALCTT  (cytosol)

2. 2,3-Dihydroxy-3-methylbutanoate:NADP+ oxidoreductase (isomerizing) (rxn02186), EC 1.1.1.86
   NADPH + H+ + ALCTT -> NADP + 2,3-Dihydroxy-isovalerate  (cytosol)

3. 2,3-Dihydroxy-3-methylbutanoate hydro-lyase (rxn00898), EC 4.2.1.9
   2,3-Dihydroxy-isovalerate -> H2O + 3-Methyl-2-oxobutanoate  (cytosol)

4. 5,10-Methylenetetrahydrofolate:3-methyl-2-oxobutanoate (rxn00912), EC 2.1.2.11
   H2O + 3-Methyl-2-oxobutanoate + 5-10-Methylenetetrahydrofolate <-> Tetrahydrofolate + 2-Dehydropantoate  (cytosol)

5. (R)-Pantoate:NADP+ 2-oxidoreductase (rxn01790), EC 1.1.1.169
   NADPH + H+ + 2-Dehydropantoate -> NADP + Pantoate  (cytosol)

6. N-[(R)-4'-Phosphopantothenoyl]-L-cysteine carboxy-lyase (rxn02341), EC 4.1.1.36
   H+ + (R)-4'-Phosphopantothenoyl-L-cysteine -> CO2 + Phosphopantetheine  (cytosol)

7. ATP:pantetheine-4'-phosphate adenylyltransferase (rxn02175), EC 2.7.7.3
   ATP + Phosphopantetheine <-> PPi + Dephospho-CoA  (cytosol)

8. ATP:dephospho-CoA 3'-phosphotransferase (rxn00100), EC 2.7.1.24
   ATP + Dephospho-CoA -> ADP + CoA  (cytosol)

9. CoA:apo-[acyl-carrier-protein] pantetheinephosphotransferase (rxn06023), EC 2.7.8.7
   CoA + apo-ACP -> Adenosine 3-5-bisphosphate + ACP  (cytosol)

10. ATP:pantothenate 4'-phosphotransferase (rxn12510), EC 2.7.1.33
   ATP + PAN -> ADP + 4-phosphopantothenate  (cytosol)